Pyruvate metabolism in Lacticaseibacillus saniviri JCM 17471 = DSM 24301
Subsystem of Lactobacillus saniviri JCM 17471 = DSM 24301 (Tjmoutinho/Lactobacillus), a genome-scale metabolic model of Lacticaseibacillus saniviri JCM 17471 = DSM 24301. It holds 8 reactions and 14 genes.
The model file names no subsystems; reactions are grouped by the subsystem or pathway that their identifiers have in BiGG, VMH, KEGG or MetaCyc, so a group may be only a fragment of its pathway.

1. (R)-Lactate:ferricytochrome-c 2-oxidoreductase, EC 1.1.2.4
   2 Cytochrome c3+ + D-Lactate <-> Pyruvate + 2 H+ + 2 Cytochrome c2+  (cytosol)
   Genes: 1293598_._4_._peg_._1293 or 1293598_._4_._peg_._2338

2. Pyruvate:oxygen 2-oxidoreductase (phosphorylating), EC 1.2.3.3
   O2 + Phosphate + Pyruvate + H+ -> CO2 + H2O2 + Acetylphosphate  (cytosol)
   Genes: 1293598_._4_._peg_._2025 or 1293598_._4_._peg_._474

3. (R)-Lactate:NAD+ oxidoreductase, EC 1.1.1.28
   NAD + D-Lactate <-> NADH + Pyruvate + H+  (cytosol)
   Genes: (1293598_._4_._peg_._1293 or 1293598_._4_._peg_._2338) or (1293598_._4_._peg_._1293 or 1293598_._4_._peg_._2338)

4. (S)-Lactate:ferricytochrome-c 2-oxidoreductase, EC 1.1.2.3
   2 Cytochrome c3+ + L-Lactate <-> Pyruvate + 2 H+ + 2 Cytochrome c2+  (cytosol)
   Genes: 1293598_._4_._peg_._1290 or 1293598_._4_._peg_._401

5. Acetyl-CoA:formate C-acetyltransferase, EC 2.3.1.54
   Acetyl-CoA + Formate <-> CoA + Pyruvate  (cytosol)
   Genes: 1293598_._4_._peg_._1450 or 1293598_._4_._peg_._1449

6. oxaloacetate carboxy-lyase (pyruvate-forming), EC 1.1.1.38, 1.1.1.40, 4.1.1.112
   Oxaloacetate + H+ -> CO2 + Pyruvate  (cytosol)
   Genes: 1293598_._4_._peg_._558 or 1293598_._4_._peg_._550 or 1293598_._4_._peg_._551 or 1293598_._4_._peg_._1399

7. (S)-malate:NAD+ oxidoreductase (decarboxylating), EC 1.1.1.38, 1.1.1.39
   NAD + L-Malate -> NADH + CO2 + Pyruvate  (cytosol)
   Genes: 1293598_._4_._peg_._2325

8. (S)-lactate acetaldehyde-lyase (formate-forming), EC 4.1.2.36
   L-Lactate <-> Formate + Acetaldehyde  (cytosol)
   Genes: 1293598_._4_._peg_._6

Genes: 1293598_._4_._peg_._2025, 1293598_._4_._peg_._474, 1293598_._4_._peg_._1293, 1293598_._4_._peg_._2338, 1293598_._4_._peg_._558, 1293598_._4_._peg_._550, 1293598_._4_._peg_._551, 1293598_._4_._peg_._1399, 1293598_._4_._peg_._1290, 1293598_._4_._peg_._401, 1293598_._4_._peg_._2325, 1293598_._4_._peg_._6, 1293598_._4_._peg_._1450, 1293598_._4_._peg_._1449